Cardiolipin Biosynthesis CL(20:4(5Z,8Z,11Z,14Z)/18:4(6Z,9Z,12Z,15Z)/14:0/22:5(7Z,10Z,13Z,16Z,19Z)) (SMP0707384)

Organism: Rattus norvegicus
Category: Metabolite Pathway / Metabolic

Summary:
Cardiolipin (CL) is an important component of the inner mitochondrial membrane where it constitutes about 20% of the total lipid composition. It is essential for the optimal function of numerous enzymes that are involved in mitochondrial energy metabolism (Wikipedia). Cardiolipin biosynthesis occurs mainly in the mitochondria, but there also exists an alternative synthesis route for CDP-diacylglycerol that takes place in the endoplasmic reticulum. This second route may supplement this pathway. All membrane-localized enzymes are coloured dark green in the image. First, dihydroxyacetone phosphate (or glycerone phosphate) from glycolysis is used by the cytosolic enzyme glycerol-3-phosphate dehydrogenase [NAD(+)] to synthesize sn-glycerol 3-phosphate. Second, the mitochondrial outer membrane enzyme glycerol-3-phosphate acyltransferase esterifies an acyl-group to the sn-1 position of sn-glycerol 3-phosphate to form 1-acyl-sn-glycerol 3-phosphate (lysophosphatidic acid or LPA). Third, the enzyme 1-acyl-sn-glycerol-3-phosphate acyltransferase converts LPA into phosphatidic acid (PA or 1,2-diacyl-sn-glycerol 3-phosphate) by esterifying an acyl-group to the sn-2 position of the glycerol backbone. PA is then transferred to the inner mitochondrial membrane to continue cardiolipin synthesis. Fourth, magnesium-dependent phosphatidate cytidylyltransferase catalyzes the conversion of PA into CDP-diacylglycerol. Fifth, CDP-diacylglycerol--glycerol-3-phosphate 3-phosphatidyltransferase synthesizes phosphatidylglycerophosphate (PGP). Sixth, phosphatidylglycerophosphatase and protein-tyrosine phosphatase dephosphorylates PGP to form phosphatidylglycerol (PG). Last, cardiolipin synthase catalyzes the synthesis of cardiolipin by transferring a phosphatidyl group from a second CDP-diacylglycerol to PG. It requires a divalent metal cation cofactor.

References:
PMID 15057822, PMID 22673903, PMID 15489334, PMID 15632090